putrescine degradation V in an organism or community that the file does not name
Subsystem of ecoli (jotech/gapseq), a genome-scale metabolic model of an organism or community that the file does not name. It holds 3 reactions and 9 genes.

1. 3-aminopropanal:NAD+ oxidoreductase, EC 1.2.1.19
   2 H+ + NADH + beta-Alanine ⇌ H2O + NAD + 3-Aminopropanal  (cytosol)
   Genes: NP_414846.1 or NP_415757.1 or NP_415816.1 or NP_415903.4 or NP_415933.1 or NP_415961.1 or NP_416042.2 or NP_417147.1 or NP_418045.4

2. 4-aminobutanal:NAD+ 1-oxidoreductase, EC 1.2.1.19
   H2O + NAD + 4-Aminobutanal → 2 H+ + NADH + GABA  (cytosol)
   Genes: NP_414846.1 or NP_415757.1 or NP_415816.1 or NP_415903.4 or NP_415933.1 or NP_415961.1 or NP_416042.2 or NP_417147.1 or NP_418045.4

3. 1-pyrroline dehydrogenase, EC 1.2.1.19
   2 H2O + NAD + 1-Pyrroline → 2 H+ + NADH + GABA  (cytosol)
   Genes: NP_414846.1 or NP_415816.1 or NP_415903.4 or NP_415933.1 or NP_415961.1 or NP_416042.2 or NP_417147.1 or NP_418045.4